iEco1053_core (laurashub/BMI206IndividualProject): Nucleotide Salvage Pathway
Organism: an organism or community that the file does not name
127 reactions and 67 genes.

1. 2',3'-cyclic-nucleotide phosphodiesterase (UMP) (periplasm), EC 3.1.4.16
   2',3'-Cyclic UMP + H2O => 3'-UMP + H+  (periplasm)
   Genes: ABE35d6

2. 3'-nucleotidase (UMP) (periplasm)
   3'-UMP + H2O => Phosphate + Uridine  (periplasm)
   Genes: ABE35d6

3. 2',3'-cyclic-nucleotide phosphodiesterase (CMP) (periplasm), EC 3.1.4.16
   2',3'-Cyclic CMP + H2O => 3'-cmp + H+  (periplasm)
   Genes: ABE35d6

4. 3'-nucleotidase (CMP) (periplasm)
   3'-cmp + H2O => Cytidine + Phosphate  (periplasm)
   Genes: ABE35d6

5. 2',3'-cyclic-nucleotide phosphodiesterase (AMP) (periplasm), EC 3.1.4.16
   2',3'-Cyclic AMP + H2O => 3'-AMP + H+  (periplasm)
   Genes: ABE35d6

6. 3'-nucleotidase (AMP) (periplasm)
   3'-AMP + H2O => Adenosine + Phosphate  (periplasm)
   Genes: ABE35d6

7. 2',3'-cyclic-nucleotide phosphodiesterase (GMP) (periplasm), EC 3.1.4.16
   2',3'-Cyclic GMP + H2O => 3'-GMP + H+  (periplasm)
   Genes: ABE35d6

8. 3'-nucleotidase (GMP) (periplasm)
   3'-GMP + H2O => Guanosine + Phosphate  (periplasm)
   Genes: ABE35d6

9. adenylate kinase, EC 2.7.4.3
   AMP + ATP <=> 2 ADP  (cytosol)
   Genes: ABE66d

10. adentylate kinase (GTP)
   AMP + GTP <=> ADP + GDP  (cytosol)
   Genes: ABE66d

11. adenylate cyclase, EC 4.6.1.1
   ATP => cAMP + Diphosphate  (cytosol)
   Genes: ABE3090

12. ADPribose diphosphatase, EC 3.6.1.13
   ADPribose + H2O => AMP + 2 H+ + alpha-D-Ribose 5-phosphate  (cytosol)
   Genes: (ABE2b4e) or (ABE26e9)

13. AMP nucleosidase, EC 3.2.2.4
   AMP + H2O => Adenine + alpha-D-Ribose 5-phosphate  (cytosol)
   Genes: ABE19b3

14. adenine phosphoribosyltransferase, EC 2.4.2.7
   Adenine + 5-Phospho-alpha-D-ribose 1-diphosphate => AMP + Diphosphate  (cytosol)
   Genes: ABE65c

15. purine-nucleoside phosphorylase (Adenosine), EC 2.4.2.1
   Adenosine + Phosphate <=> Adenine + alpha-D-Ribose 1-phosphate  (cytosol)
   Genes: ABE382b

16. purine-nucleoside phosphorylase (Deoxyadenosine), EC 2.4.2.1
   Deoxyadenosine + Phosphate <=> 2-Deoxy-D-ribose 1-phosphate + Adenine  (cytosol)
   Genes: ABE382b

17. deoxyuridine phosphorylase
   Deoxyuridine + Phosphate <=> 2-Deoxy-D-ribose 1-phosphate + Uracil  (cytosol)
   Genes: (ABE3826) or (ABE382b)

18. purine-nucleoside phosphorylase (Deoxyguanosine), EC 2.4.2.1
   Deoxyguanosine + Phosphate <=> 2-Deoxy-D-ribose 1-phosphate + Guanine  (cytosol)
   Genes: (ABE1ef7) or (ABE382b)

19. purine-nucleoside phosphorylase (Deoxyinosine), EC 2.4.2.1
   Deoxyinosine + Phosphate <=> 2-Deoxy-D-ribose 1-phosphate + Hypoxanthine  (cytosol)
   Genes: (ABE1ef7) or (ABE382b)

20. thymidine phosphorylase, EC 2.4.2.4
   Phosphate + Thymidine <=> 2-Deoxy-D-ribose 1-phosphate + Thymine  (cytosol)
   Genes: ABE3826

21. hypoxanthine dehydrogenase
   H2O + Hypoxanthine + NAD+ => H+ + NADH + Xanthine  (cytosol)
   Genes: ABE24c5 and ABE24c8 and ABE24ca

22. xanthine dehydrogenase, EC 1.1.1.204
   H2O + NAD+ + Xanthine => H+ + NADH + Urate  (cytosol)
   Genes: ABE24c5 and ABE24c8 and ABE24ca

23. xanthine phosphoribosyltransferase, EC 2.4.2.22
   5-Phospho-alpha-D-ribose 1-diphosphate + Xanthine => Diphosphate + Xanthosine 5'-phosphate  (cytosol)
   Genes: ABE32e

24. 5'-nucleotidase (XMP), EC 3.1.3.5
   H2O + Xanthosine 5'-phosphate => Phosphate + Xanthosine  (cytosol)
   Genes: ABE2330

25. Xanthosine hydrolase, EC 3.2.2.8
   H2O + Xanthosine => D-Ribose + Xanthine  (cytosol)
   Genes: ABE6d

26. hypoxanthine phosphoribosyltransferase (Hypoxanthine), EC 2.4.2.8
   Hypoxanthine + 5-Phospho-alpha-D-ribose 1-diphosphate => IMP + Diphosphate  (cytosol)
   Genes: (ABE32e) or (ABE1b8)

27. 5'-nucleotidase (IMP), EC 3.1.3.5
   H2O + IMP => Inosine + Phosphate  (cytosol)
   Genes: ABE2330

28. Inosine hydrolase, EC 3.2.2.8
   H2O + Inosine => Hypoxanthine + D-Ribose  (cytosol)
   Genes: ABE6d

29. purine-nucleoside phosphorylase (Inosine), EC 2.4.2.1
   Inosine + Phosphate <=> Hypoxanthine + alpha-D-Ribose 1-phosphate  (cytosol)
   Genes: (ABE1ef7) or (ABE382b)

30. purine-nucleoside phosphorylase (Guanosine), EC 2.4.2.1
   Guanosine + Phosphate <=> Guanine + alpha-D-Ribose 1-phosphate  (cytosol)
   Genes: (ABE1ef7) or (ABE382b)

31. guanine deaminase, EC 3.5.4.3
   Guanine + H2O + H+ => Ammonium + Xanthine  (cytosol)
   Genes: ABE24f9

32. guanine phosphoribosyltransferase, EC 2.4.2.8
   Guanine + 5-Phospho-alpha-D-ribose 1-diphosphate => GMP + Diphosphate  (cytosol)
   Genes: (ABE32e) or (ABE1b8)

33. guanylate kinase (GMP:ATP), EC 2.7.4.8
   ATP + GMP <=> ADP + GDP  (cytosol)
   Genes: ABE2e9A

34. 5'-nucleotidase (GMP), EC 3.1.3.5
   GMP + H2O => Guanosine + Phosphate  (cytosol)
   Genes: ABE2330

35. guanosine kinase
   ATP + Guanosine => ADP + GMP + H+  (cytosol)
   Genes: ABE677

36. pyrimidine-nucleoside phosphorylase (uracil), EC 2.4.2.2
   Phosphate + Uridine <=> alpha-D-Ribose 1-phosphate + Uracil  (cytosol)
   Genes: ABE30f0

37. uracil phosphoribosyltransferase, EC 2.4.2.9
   5-Phospho-alpha-D-ribose 1-diphosphate + Uracil => Diphosphate + UMP  (cytosol)
   Genes: ABE2020

38. 5'-nucleotidase (UMP), EC 3.1.3.5
   H2O + UMP => Phosphate + Uridine  (cytosol)
   Genes: (ABE2330) or (ABE3808)

39. uridine kinase (GTP:Uridine), EC 2.7.1.48
   GTP + Uridine => GDP + H+ + UMP  (cytosol)
   Genes: ABE1Ab8

40. UMP kinase, EC 2.7.4.14
   ATP + UMP <=> ADP + UDP  (cytosol)
   Genes: (ABEc1d) or (ABE246)

41. insosine kinase, EC 2.7.1.73
   ATP + Inosine => ADP + H+ + IMP  (cytosol)
   Genes: ABE677

42. Ap4A hydrolase, EC 3.6.1.41
   P1,P4-Bis(5'-adenosyl) tetraphosphate + H2O => 2 ADP + 2 H+  (cytosol)
   Genes: ABEA7

43. Ap5A hydrolase
   P1,P5-Bis(5'-adenosyl) pentaphosphate + H2O => ADP + ATP + 2 H+  (cytosol)
   Genes: ABEA7

44. ATP amine hydrolysis (spontaneous)
   ATP + H2O + H+ => ITP + Ammonium  (cytosol)
   Genes: none (spontaneous)

45. adentylate kinase (ITP)
   AMP + ITP <=> ADP + IDP  (cytosol)
   Genes: ABE66d

46. nucleoside-triphosphatase (ITP), EC 3.6.1.15
   H2O + ITP => H+ + IDP + Phosphate  (cytosol)
   Genes: (ABE384b) or (ABE353a)

47. Nucleoside triphosphate pyrophosphorylase (itp), EC 3.6.1.19
   H2O + ITP => H+ + IMP + Diphosphate  (cytosol)
   Genes: ABE25dc

48. CMP nucleosidase, EC 3.2.2.10
   CMP + H2O => Cytosine + alpha-D-Ribose 5-phosphate  (cytosol)
   Genes: NONE

49. cytidylate kinase (CMP), EC 2.7.4.14
   ATP + CMP <=> ADP + CDP  (cytosol)
   Genes: ABEc1d

50. nucleoside-diphosphate kinase (ATP:CDP), EC 2.7.4.6
   ATP + CDP <=> ADP + CTP  (cytosol)
   Genes: (ABE2063) or (ABE66d)

51. nucleoside-triphosphatase (CTP), EC 3.6.1.15
   CTP + H2O => CDP + H+ + Phosphate  (cytosol)
   Genes: ABE353A

52. ribonucleoside-diphosphate reductase (CDP), EC 1.17.4.1
   CDP + Reduced thioredoxin => dCDP + H2O + Oxidized thioredoxin  (cytosol)
   Genes: (ABE1cd7 and ABE1cda and ABE2135) or (ABE1cd7 and ABE1cda and ABE3045)

53. cytidylate kinase (dCMP), EC 2.7.4.14
   ATP + dCMP <=> ADP + dCDP  (cytosol)
   Genes: ABEc1d

54. nucleoside-diphosphate kinase (ATP:dCDP), EC 2.7.4.6
   ATP + dCDP <=> ADP + dCTP  (cytosol)
   Genes: (ABE66d) or (ABE2063)

55. dCTP deaminase, EC 3.5.4.13
   dCTP + H2O + H+ => dUTP + Ammonium  (cytosol)
   Genes: ABE1Ab3

56. dUTP diphosphatase, EC 3.6.1.23
   dUTP + H2O => dUMP + H+ + Diphosphate  (cytosol)
   Genes: (ABE2e7b) or (ABE1d19)

57. 5'-nucleotidase (dUMP), EC 3.1.3.5
   dUMP + H2O => Deoxyuridine + Phosphate  (cytosol)
   Genes: (ABE1d8b) or (ABE2330) or (ABE3808)

58. deoxyuridine kinase (ATP:Deoxyuridine)
   ATP + Deoxyuridine => ADP + dUMP + H+  (cytosol)
   Genes: ABE103d

59. thymidylate synthase, EC 2.1.1.45
   dUMP + 5,10-Methylenetetrahydrofolate => 7,8-Dihydrofolate + dTMP  (cytosol)
   Genes: ABE2434

60. dTMP kinase, EC 2.7.4.9
   ATP + dTMP <=> ADP + dTDP  (cytosol)
   Genes: ABEe82

61. nucleoside-diphosphate kinase (ATP:dTDP), EC 2.7.4.6
   ATP + dTDP <=> ADP + dTTP  (cytosol)
   Genes: (ABE66d) or (ABE2063)

62. Nucleoside triphosphate pyrophosphorylase (dttp)
   dTTP + H2O => dTMP + H+ + Diphosphate  (cytosol)
   Genes: (ABE239d) or (ABE1d19)

63. 5'-nucleotidase (dTMP), EC 3.1.3.5
   dTMP + H2O => Phosphate + Thymidine  (cytosol)
   Genes: (ABE1d8b) or (ABE2330) or (ABE3808)

64. thymidine kinase (ATP:thymidine), EC 2.7.1.21
   ATP + Thymidine => ADP + dTMP + H+  (cytosol)
   Genes: ABE103d

65. uridylate kinase (dUMP)
   ATP + dUMP <=> ADP + dUDP  (cytosol)
   Genes: ABE246

66. nucleoside-diphosphate kinase (ATP:dUDP), EC 2.7.4.6
   ATP + dUDP <=> ADP + dUTP  (cytosol)
   Genes: (ABE66d) or (ABE2063)

67. Nucleoside triphosphate pyrophosphorylase (dctp)
   dCTP + H2O => dCMP + H+ + Diphosphate  (cytosol)
   Genes: (ABE239d) or (ABE16df) or (ABE1d19)

68. 5'-nucleotidase (dCMP), EC 3.1.3.5
   dCMP + H2O => Deoxycytidine + Phosphate  (cytosol)
   Genes: (ABE1d8b) or (ABE2330)

69. deoxycytidine deaminase, EC 3.5.4.14
   Deoxycytidine + H2O + H+ => Deoxyuridine + Ammonium  (cytosol)
   Genes: ABE1bAe

70. ribonucleoside-diphosphate reductase (CDP) (glutaredoxin)
   CDP + glutaredoxin (reduced) => dCDP + glutaredoxin (oxidized) + H2O  (cytosol)
   Genes: (ABE1597 and ABE2266 and ABE2268) or (ABE2266 and ABE2268 and ABEe1f) or (ABE2266 and ABE2268 and ABEb4d) or (ABE2266 and ABE2268 and ABE2e19)

71. Nucleoside triphosphate pyrophosphorylase (ctp)
   CTP + H2O => CMP + H+ + Diphosphate  (cytosol)
   Genes: (ABE239d) or (ABE16df)

72. ribonucleoside-triphosphate reductase (CTP) (flavodoxin)
   CTP + flavodoxin (reduced) => dCTP + flavodoxin (oxidized) + H2O  (cytosol)
   Genes: (ABE251f and ABE3629) or (ABE3212 and ABE3624 and ABE3629 and ABE91c) or (ABE3629 and ABE91c) or (ABE251f and ABE3212 and ABE3624 and ABE3629)

73. Gp4G hydrolase
   P1,P4-Bis(5'-guanosyl) tetraphosphate + H2O => 2 GDP + 2 H+  (cytosol)
   Genes: ABEA7

74. GTP amine hydrolysis (spontaneous)
   GTP + H2O + H+ => Ammonium + XTP  (cytosol)
   Genes: none (spontaneous)

75. nucleoside-triphosphatase (XTP), EC 3.6.1.15
   H2O + XTP => H+ + Phosphate + XDP  (cytosol)
   Genes: ABE384b

76. Nucleoside triphosphate pyrophosphorylase (xtp), EC 3.6.1.19
   H2O + XTP => H+ + Diphosphate + Xanthosine 5'-phosphate  (cytosol)
   Genes: ABE25dc

77. nucleoside-diphosphate kinase (ATP:GDP), EC 2.7.4.6
   ATP + GDP <=> ADP + GTP  (cytosol)
   Genes: (ABE66d) or (ABE2063)

78. nucleoside-diphosphate kinase (ATP:UDP), EC 2.7.4.6
   ATP + UDP <=> ADP + UTP  (cytosol)
   Genes: (ABE66d) or (ABE2063)

79. Nucleoside triphosphate pyrophosphorylase (utp)
   H2O + UTP => H+ + Diphosphate + UMP  (cytosol)
   Genes: ABE239d

80. ribonucleoside-triphosphate reductase (UTP) (flavodoxin)
   flavodoxin (reduced) + UTP => dUTP + flavodoxin (oxidized) + H2O  (cytosol)
   Genes: (ABE3212 and ABE3624 and ABE3629 and ABE91c) or (ABE251f and ABE3629) or (ABE3629 and ABE91c) or (ABE251f and ABE3212 and ABE3624 and ABE3629)

81. nicotinate-nucleotide adenylyltransferase, EC 2.7.7.18
   ATP + H+ + Nicotinate D-ribonucleotide <=> Deamino-NAD+ + Diphosphate  (cytosol)
   Genes: ABE88b

82. 5'-nucleotidase (XMP), EC 3.1.3.5
   H2O + Xanthosine 5'-phosphate => Phosphate + Xanthosine  (periplasm)
   Genes: (ABE684) or (ABE33e3)

83. 5'-nucleotidase (IMP), EC 3.1.3.5
   H2O + IMP => Inosine + Phosphate  (periplasm)
   Genes: (ABE684) or (ABE33e3)

84. 5'-nucleotidase (dIMP) (periplasm), EC 3.1.3.5
   dIMP + H2O => Deoxyinosine + Phosphate  (periplasm)
   Genes: (ABE684) or (ABE33e3)

85. 5'-nucleotidase (dUMP), EC 3.1.3.5
   dUMP + H2O => Deoxyuridine + Phosphate  (periplasm)
   Genes: (ABE684) or (ABE33e3)

86. 5'-nucleotidase (UMP), EC 3.1.3.5
   H2O + UMP => Phosphate + Uridine  (periplasm)
   Genes: (ABE684) or (ABE33e3)

87. 5'-nucleotidase (dCMP), EC 3.1.3.5
   dCMP + H2O => Deoxycytidine + Phosphate  (periplasm)
   Genes: (ABE684) or (ABE33e3)

88. 5'-nucleotidase (CMP), EC 3.1.3.5
   CMP + H2O => Cytidine + Phosphate  (cytosol)
   Genes: ABE2330

89. cytidine deaminase, EC 3.5.4.5
   Cytidine + H2O + H+ => Ammonium + Uridine  (cytosol)
   Genes: ABE1bAe

90. cytidine kinase (GTP)
   Cytidine + GTP => CMP + GDP + H+  (cytosol)
   Genes: ABE1Ab8

91. 5'-nucleotidase (CMP), EC 3.1.3.5
   CMP + H2O => Cytidine + Phosphate  (periplasm)
   Genes: (ABE684) or (ABE33e3)

92. 5'-nucleotidase (dTMP), EC 3.1.3.5
   dTMP + H2O => Phosphate + Thymidine  (periplasm)
   Genes: (ABE684) or (ABE33e3)

93. 5'-nucleotidase (dAMP), EC 3.1.3.5
   dAMP + H2O => Deoxyadenosine + Phosphate  (periplasm)
   Genes: (ABE684) or (ABE33e3)

94. 5'-nucleotidase (AMP), EC 3.1.3.5
   AMP + H2O => Adenosine + Phosphate  (cytosol)
   Genes: ABE2330

95. Adenosine deaminase, EC 3.5.4.4
   Adenosine + H2O + H+ => Inosine + Ammonium  (cytosol)
   Genes: ABE153b

96. adenosine kinase, EC 2.7.1.20
   Adenosine + ATP => ADP + AMP + H+  (cytosol)
   Genes: ABE66d

97. 5'-nucleotidase (AMP), EC 3.1.3.5
   AMP + H2O => Adenosine + Phosphate  (periplasm)
   Genes: (ABE684) or (ABE33e3)

98. 5'-nucleotidase (dGMP), EC 3.1.3.5
   dGMP + H2O => Deoxyguanosine + Phosphate  (periplasm)
   Genes: (ABE684) or (ABE33e3)

99. 5'-nucleotidase (GMP), EC 3.1.3.5
   GMP + H2O => Guanosine + Phosphate  (periplasm)
   Genes: (ABE684) or (ABE33e3)

100. nucleoside-triphosphatase (ATP), EC 3.6.1.15
   ATP + H2O => ADP + H+ + Phosphate  (cytosol)
   Genes: (ABE8b1) or (ABE353a)

101. nucleoside-triphosphatase (GTP), EC 3.6.1.15
   GTP + H2O => GDP + H+ + Phosphate  (cytosol)
   Genes: ABE353A

102. nucleoside-triphosphatase (GTP) (periplasm), EC 3.6.1.15
   GTP + H2O => GDP + H+ + Phosphate  (periplasm)
   Genes: ABEce9

103. Nucleoside triphosphate pyrophosphorylase (gtp)
   GTP + H2O => GMP + H+ + Diphosphate  (cytosol)
   Genes: (ABE239d) or (ABE15a)

104. Nucleoside triphosphate pyrophosphorylase (atp)
   ATP + H2O => AMP + H+ + Diphosphate  (cytosol)
   Genes: ABE239d

105. Nucleoside triphosphate tripolyhydrolase, EC 3.1.5.1
   GTP + H2O => Guanosine + Inorganic triphosphate  (cytosol)
   Genes: ABE224

106. ribonucleoside-diphosphate reductase (ADP), EC 1.17.4.1
   ADP + Reduced thioredoxin => dADP + H2O + Oxidized thioredoxin  (cytosol)
   Genes: (ABE1cd7 and ABE1cda and ABE3045) or (ABE1cd7 and ABE1cda and ABE2135)

107. deoxyadenylate kinase, EC 2.7.4.11
   ATP + dAMP <=> ADP + dADP  (cytosol)
   Genes: ABE66d

108. nucleoside-diphosphate kinase (ATP:dADP), EC 2.7.4.6
   ATP + dADP <=> ADP + dATP  (cytosol)
   Genes: (ABE66d) or (ABE2063)

109. dATP amine hydrolysis (spontaneous)
   dATP + H2O + H+ => dITP + Ammonium  (cytosol)
   Genes: none (spontaneous)

110. nucleoside-triphosphatase (dITP), EC 3.6.1.15
   dITP + H2O => dIDP + H+ + Phosphate  (cytosol)
   Genes: ABE384b

111. Nucleoside triphosphate pyrophosphorylase (ditp), EC 3.6.1.19
   dITP + H2O => dIMP + H+ + Diphosphate  (cytosol)
   Genes: ABE25dc

112. 5'-nucleotidase (dIMP), EC 3.1.3.5
   dIMP + H2O => Deoxyinosine + Phosphate  (cytosol)
   Genes: (ABE1d8b) or (ABE2330)

113. Nucleoside triphosphate pyrophosphorylase (datp)
   dATP + H2O => dAMP + H+ + Diphosphate  (cytosol)
   Genes: (ABE239d) or (ABE184f)

114. 5'-nucleotidase (dAMP), EC 3.1.3.5
   dAMP + H2O => Deoxyadenosine + Phosphate  (cytosol)
   Genes: (ABE1d8b) or (ABE2330)

115. Deoxyadenosine deaminase
   Deoxyadenosine + H2O + H+ => Deoxyinosine + Ammonium  (cytosol)
   Genes: ABE153b

116. ribonucleoside-diphosphate reductase (ADP) (glutaredoxin)
   ADP + glutaredoxin (reduced) => dADP + glutaredoxin (oxidized) + H2O  (cytosol)
   Genes: (ABE1597 and ABE2266 and ABE2268) or (ABE2266 and ABE2268 and ABEb4d) or (ABE2266 and ABE2268 and ABEe1f) or (ABE2266 and ABE2268 and ABE2e19)

117. ribonucleoside-diphosphate reductase (GDP), EC 1.17.4.1
   GDP + Reduced thioredoxin => dGDP + H2O + Oxidized thioredoxin  (cytosol)
   Genes: (ABE1cd7 and ABE1cda and ABE2135) or (ABE1cd7 and ABE1cda and ABE3045)

118. deoxyguanylate kinase (dGMP:ATP), EC 2.7.4.8
   ATP + dGMP <=> ADP + dGDP  (cytosol)
   Genes: ABE2e9A

119. nucleoside-diphosphate kinase (ATP:dGDP), EC 2.7.4.6
   ATP + dGDP <=> ADP + dGTP  (cytosol)
   Genes: (ABE66d) or (ABE2063)

120. Nucleoside triphosphate pyrophosphorylase (dgtp)
   dGTP + H2O => dGMP + H+ + Diphosphate  (cytosol)
   Genes: (ABE239d) or (ABE15a)

121. 5'-nucleotidase (dGMP), EC 3.1.3.5
   dGMP + H2O => Deoxyguanosine + Phosphate  (cytosol)
   Genes: (ABE1d8b) or (ABE2330)

122. Nucleoside triphosphate tripolyhydrolase, EC 3.1.5.1
   dGTP + H2O => Deoxyguanosine + Inorganic triphosphate  (cytosol)
   Genes: ABE224

123. ribonucleoside-diphosphate reductase (GDP) (glutaredoxin)
   GDP + glutaredoxin (reduced) => dGDP + glutaredoxin (oxidized) + H2O  (cytosol)
   Genes: (ABE2266 and ABE2268 and ABE2e19) or (ABE2266 and ABE2268 and ABEe1f) or (ABE1597 and ABE2266 and ABE2268) or (ABE2266 and ABE2268 and ABEb4d)

124. ribonucleoside-diphosphate reductase (UDP), EC 1.17.4.1
   Reduced thioredoxin + UDP => dUDP + H2O + Oxidized thioredoxin  (cytosol)
   Genes: (ABE1cd7 and ABE1cda and ABE2135) or (ABE1cd7 and ABE1cda and ABE3045)

125. ribonucleoside-diphosphate reductase (UDP) (glutaredoxin)
   glutaredoxin (reduced) + UDP => dUDP + glutaredoxin (oxidized) + H2O  (cytosol)
   Genes: (ABE2266 and ABE2268 and ABEe1f) or (ABE2266 and ABE2268 and ABE2e19) or (ABE1597 and ABE2266 and ABE2268) or (ABE2266 and ABE2268 and ABEb4d)

126. ribonucleoside-triphosphate reductase (ATP) (flavodoxin)
   ATP + flavodoxin (reduced) => dATP + flavodoxin (oxidized) + H2O  (cytosol)
   Genes: (ABE251f and ABE3212 and ABE3624 and ABE3629) or (ABE251f and ABE3629) or (ABE3629 and ABE91c) or (ABE3212 and ABE3624 and ABE3629 and ABE91c)

127. ribonucleoside-triphosphate reductase (GTP) (flavodoxin)
   flavodoxin (reduced) + GTP => dGTP + flavodoxin (oxidized) + H2O  (cytosol)
   Genes: (ABE3629 and ABE91c) or (ABE251f and ABE3629) or (ABE251f and ABE3212 and ABE3624 and ABE3629) or (ABE3212 and ABE3624 and ABE3629 and ABE91c)

Genes: ABE35d6, ABE153b, ABE66d, ABE3090, ABE2b4e, ABE26e9, ABE65c, ABE19b3, ABEA7, NONE, ABE1bAe, ABE1Ab8, ABEc1d, ABE1Ab3, ABE2e9A, ABEe82, ABE103d, ABE3826, ABE382b, ABE2e7b, ABE1d19, ABE677, ABE24f9, ABE32e, ABE1b8, ABE24c5, ABE24c8, ABE24ca, ABE6d, ABE2063, ABE88b, ABE1d8b, ABE2330, ABE3808, ABE684, ABE33e3, ABE8b1, ABE353a, ABE384b, ABE353A, ABEce9, ABE239d, ABE15a, ABE25dc, ABE16df, ABE184f, ABE224, ABE1ef7, ABE30f0, ABE1cd7, ABE1cda, ABE3045, ABE2135, ABE1597, ABE2266, ABE2268, ABEb4d, ABEe1f, ABE2e19, ABE251f, ABE3212, ABE3624, ABE3629, ABE91c, ABE2434, ABE246, ABE2020